One subsystem of iECSE_1348 (pascalaldo/bigg_models_data), a genome-scale metabolic model of an organism or community that the file does not name: 16 reactions and 17 genes.

reaction | equation | compartment | EC | gene rule | PMID
3 Nitrotyramine oxygen oxidoreductase deaminating flavin containing periplasm | O2 + H2O + 3 Nitrotyramine => Ammonium + 4 Hydroxy 3 Nitro Phenylacetaldehyde + Hydrogen peroxide | periplasm | - | ECSE_1471 | -
OPET decarboxylase | 5-Carboxy-2-oxohept-3-enedioate => CO2 + 2-Hydroxyhepta-2-4-dienedioate | cytosol | - | ECSE_4629 | -
Phenylacetyl CoA thioesterase | H2O + 3 4 Dihydroxyphenylacetyl CoA => 3 4 Dihydroxyphenylacetaldehyde + Coenzyme A | cytosol | - | ECSE_1481 | -
aldehyde dehydrogenase 3 4 dihydroxyphenylacetaldehyde NAD | Nicotinamide adenine dinucleotide + H2O + 3 4 Dihydroxyphenylacetaldehyde => 3-4-Dihydroxyphenylacetate + 2 H+ + Nicotinamide adenine dinucleotide - reduced | cytosol | 1.2.1.29, 1.2.1.3, 1.2.1.5 | ECSE_1470 | -
aldehyde dehydrogenase 4 hydroxyphenylacetaldehyde NAD | Nicotinamide adenine dinucleotide + H2O + 4 Hydroxyphenylacetaldehyde => 4-Hydroxyphenylacetate + 2 H+ + Nicotinamide adenine dinucleotide - reduced | cytosol | 1.2.1.53 | ECSE_1470 | -
HPA permease | H+ [periplasm] + 3 Hydroxyphenylacetic acid [periplasm] => H+ [cytosol] + 3 Hydroxyphenylacetic acid [cytosol] | several | - | ECSE_4623 | -
HPA monooxygenase | O2 + H+ + Nicotinamide adenine dinucleotide - reduced + 3 Hydroxyphenylacetic acid => Nicotinamide adenine dinucleotide + 3-4-Dihydroxyphenylacetate + H2O | cytosol | 1.14.13.3, 1.14.14.9 | ECSE_4620 and ECSE_4621 | -
Phenylacetyl CoA thioesterase | H2O + 3 5 Dihydroxyphenylacetyl CoA => 3 5 Dihydroxyphenylacetic acid + Coenzyme A | cytosol | - | ECSE_1481 | -
Phenylacetyl CoA thioesterase | H2O + Phenylacetyl-CoA => Phenylacetic acid + Coenzyme A | cytosol | 3.1.2, 3.1.2.-, 3.1.2.20 | ECSE_1481 | -
aldehyde dehydrogenase 4 hydroxy 3 nitrophenylacetaldehyde NAD | Nicotinamide adenine dinucleotide + H2O + 4 Hydroxy 3 Nitro Phenylacetaldehyde => 2 H+ + Nicotinamide adenine dinucleotide - reduced + 4 Hydroxy 3 Nitro Phenylacetic acid | cytosol | - | ECSE_1470 | -
4 hydroxy 3 nitrophenylacetate amidase | H2O + 4 Hydroxy 3 Nitro Phenylacetic acid => 4-Hydroxyphenylacetate + Ammonium | cytosol | - | ECSE_4616 | -
Phenylacetyl CoA thioesterase | H2O + 4 Hydroxyphenylacetyl CoA => 4-Hydroxyphenylacetate + Coenzyme A | cytosol | 3.1.2, 3.1.2.20 | ECSE_1481 | -
Phenylacetyl CoA thioesterase | 2 Hydroxyphenylacetyl CoA + H2O => 2 hydroxyphenylacetate + Coenzyme A | cytosol | - | ECSE_1481 | -
Phenylacetyl CoA thioesterase | H2O + 3 Hydroxyphenylacetyl CoA => Coenzyme A + 3 Hydroxyphenylacetic acid | cytosol | 3.1.2, 3.1.2.20, 3.1.2.23 | ECSE_1481 | -
Phenylacetyl CoA oxygenase/reductase | H2 + O2 + Phenylacetyl-CoA => 2 3 Dihydroxy 2 3 dihydrophenylacetyl CoA | cytosol | - | (ECSE_1473 and ECSE_1474 and ECSE_1475 and ECSE_1476 and ECSE_1477) or (ECSE_1473 and ECSE_1474 and ECSE_1475 and ECSE_1476) | -
Phenylacetic acid transport via outer membrane porin | Phenylacetic acid [extracellular space] <=> Phenylacetic acid [periplasm] | several | - | ECSE_0261 or ECSE_0988 or ECSE_1460 or ECSE_2483 | -

Subsystem: Aromatic Acid Breakdown